Purine catabolism in Streptococcus pneumoniae NP127
Subsystem of AGORA2 Streptococcus pneumoniae NP127, a genome-scale metabolic model of Streptococcus pneumoniae NP127, version 2.01. It holds 7 reactions and 6 genes.

reaction | equation | compartment | EC | gene rule | PMID
5AIZCDC: 5aizc decarboxylase | 5-amino-1-(5-phospho-D-ribosyl)imidazole-4-carboxylate + H+ => 5-amino-1-(5-phospho-D-ribosyl)imidazole + CO2 | cytosol | 4.1.1.21 | (SPAR145_RS03910 and SPAR145_RS03905) or SPAR145_RS03910 or SPAR145_RS03905 | -
PUNP2: Purine-Nucleoside Phosphorylase (Deoxyadenosine) | 2-deoxyadenosine + phosphate <=> 2-Deoxy-D-ribose 1-phosphate + Adenine | cytosol | 2.4.2.1 | SPAR145_RS07420 or SPAR145_RS07400 | -
PUNP4: Purine-Nucleoside Phosphorylase (Deoxyguanosine) | Deoxyguanosine + phosphate <=> 2-Deoxy-D-ribose 1-phosphate + Guanine | cytosol | 2.4.2.1, 2.4.2.4 | SPAR145_RS07400 or SPAR145_RS07420 | -
PUNP6: Purine-Nucleoside Phosphorylase (Deoxyinosine) | Deoxyinosine + phosphate <=> 2-Deoxy-D-ribose 1-phosphate + Hypoxanthine | cytosol | 2.4.2.1, 2.4.2.4 | SPAR145_RS07420 or SPAR145_RS07400 | -
PUNP5: Purine-Nucleoside Phosphorylase (Inosine) | Inosine + phosphate <=> Hypoxanthine + alpha-D-Ribose 1-phosphate | cytosol | 2.4.2.1, 2.4.2.15 | SPAR145_RS07400 or SPAR145_RS07420 | -
PUNP3: Purine-Nucleoside Phosphorylase (Guanosine) | Guanosine + phosphate <=> Guanine + alpha-D-Ribose 1-phosphate | cytosol | 2.4.2.1, 2.4.2.15 | SPAR145_RS07420 or SPAR145_RS07400 | -
XPPT: xanthine phosphoribosyltransferase | 5-Phospho-alpha-D-ribose 1-diphosphate + Xanthine => Diphosphate + Xanthosine 5-phosphate | cytosol | 2.4.2.22, 2.4.2.8 | SPAR145_RS14585 or SPAR145_RS12170 | -

Genes: SPAR145_RS03910, SPAR145_RS03905, SPAR145_RS07420, SPAR145_RS07400, SPAR145_RS14585, SPAR145_RS12170